Pantothenate and CoA biosynthesis in an organism or community that the file does not name
Subsystem of Bacillota (hariszaf/metabolic_toy_model), a genome-scale metabolic model of an organism or community that the file does not name. It holds 13 reactions and 10 genes.
The model file names no subsystems; reactions are grouped by the subsystem or pathway that their identifiers have in BiGG, VMH, KEGG or MetaCyc, so a group may be only a fragment of its pathway.

1. CoA:apo-[acyl-carrier-protein] pantetheinephosphotransferase, EC 2.7.8.-, 2.7.8.7
   CoA + apo-ACP <-> Adenosine 3-5-bisphosphate + ACP  (cytosol)
   Genes: ENSB:-7UL3btkLtKmorT

2. ATP:pantothenate 4'-phosphotransferase, EC 2.7.1.33
   ATP + PAN -> ADP + H+ + 4-phosphopantothenate  (cytosol)
   Genes: ENSB:gQkU3XcMoiYNxUD

3. (R)-4'-Phosphopantothenate:L-cysteine ligase, EC 6.3.2.5
   CTP + L-Cysteine + 4-phosphopantothenate -> PPi + CMP + 2 H+ + (R)-4'-Phosphopantothenoyl-L-cysteine  (cytosol)
   Genes: ENSB:KlcR8FuXCWCcNRe

4. N-[(R)-4'-Phosphopantothenoyl]-L-cysteine carboxy-lyase, EC 4.1.1.36
   H+ + (R)-4'-Phosphopantothenoyl-L-cysteine -> CO2 + Phosphopantetheine  (cytosol)
   Genes: ENSB:KlcR8FuXCWCcNRe

5. ATP:pantetheine-4'-phosphate adenylyltransferase, EC 2.7.7.3
   ATP + Phosphopantetheine -> PPi + Dephospho-CoA  (cytosol)
   Genes: ENSB:DAJYKw-jOSm2MG9

6. ATP:dephospho-CoA 3'-phosphotransferase, EC 2.7.1.24
   ATP + Dephospho-CoA -> ADP + CoA + H+  (cytosol)
   Genes: ENSB:tbHxlA6ONQTQ22M

7. (R)-4'-Phosphopantothenate:L-cysteine ligase, EC 6.3.2.5, 6.3.2.51
   ATP + L-Cysteine + 4-phosphopantothenate -> PPi + AMP + 2 H+ + (R)-4'-Phosphopantothenoyl-L-cysteine  (cytosol)
   Genes: ENSB:KlcR8FuXCWCcNRe

8. ATP:pantothenate 4'-phosphotransferase, EC 2.7.1.33
   ATP + N-Pantothenoylcysteine -> ADP + H+ + (R)-4'-Phosphopantothenoyl-L-cysteine  (cytosol)
   Genes: ENSB:gQkU3XcMoiYNxUD

9. (R)-Pantoate:NADP+ 2-oxidoreductase, EC 1.1.1.169
   NADP + Pantoate <-> NADPH + H+ + 2-Dehydropantoate  (cytosol)
   Genes: ENSB:oHjoDDfJZh2L3TF or ENSB:SEkV8EjmOn8-JWO

10. 5,10-Methylenetetrahydrofolate:3-methyl-2-oxobutanoate hydroxymethyltransferase, EC 2.1.2.11
   H2O + 3-Methyl-2-oxobutanoate + 5-10-Methylenetetrahydrofolate <-> Tetrahydrofolate + 2-Dehydropantoate  (cytosol)
   Genes: ENSB:APFlY39YlMWOCkm

11. ATP:pantothenate 4'-phosphotransferase, EC 2.7.1.33, 2.7.1.34
   ATP + Pantetheine -> ADP + H+ + Phosphopantetheine  (cytosol)
   Genes: ENSB:gQkU3XcMoiYNxUD

12. 2,3-Dihydroxy-3-methylbutanoate:NADP+ oxidoreductase (isomerizing), EC 1.1.1.86
   NADPH + H+ + ALCTT <-> NADP + 2,3-Dihydroxy-isovalerate  (cytosol)
   Genes: ENSB:hLIjO-h5ZBkv3WX

13. 2,3-Dihydroxy-3-methylbutanoate hydro-lyase, EC 4.2.1.9
   2,3-Dihydroxy-isovalerate -> H2O + 3-Methyl-2-oxobutanoate  (cytosol)
   Genes: ENSB:PYugPasStCaiU4y